Phycisphaera-mikurensis (paromita98/RECONSTRUCTION-OF-GENOME-SCALE-METABOLIC-MODEL): 2,4-dichlorotoluene degradation
Organism: Phycisphaera mikurensis
4 reactions.

1. rxn04646, EC 1.14.12.26
   H+ + O2 + NADH + Trichlorobenzene A => NAD + 3,4,6-Trichloro-cis-1,2-dihydroxycyclohexa-3,5-diene  (cytosol)

2. rxn04671, EC 1.14.12.26
   H+ + O2 + NADH + Chlorobenzene => NAD + 3-Chloro-cis-1,2-dihydroxycyclohexa-3,5-diene  (cytosol)

3. RXN-9853, EC 1.14.12.26
   H+ + O2 + NADH + 1,3-Dichlorobenzene => NAD + (1R,2S)-3,5-dichlorocyclohexa-3,5-diene-1,2-diol  (cytosol)

4. RXN-9878, EC 1.14.12.26
   H+ + O2 + NADH + o-Dichlorobenzene => NAD + (1R,2S)-3,4-dichlorocyclohexa-3,5-diene-1,2-diol  (cytosol)